ModelinRefCondition_pgp181_c (bgoli/cbmpy-dev): Fructose and mannose metabolism
Organism: an organism or community that the file does not name
3 reactions.
The model file names no subsystems; reactions are grouped by the subsystem or pathway that their identifiers have in BiGG, VMH, KEGG or MetaCyc, so a group may be only a fragment of its pathway.

- H+ + NADPH + GDP-4-dehydro-6-deoxy-D-mannose => NADP+ + GDP-L-fucose in the cytosol. GDP-L-fucose synthase (EC 1.1.1.271), no gene assigned.
- D-Fructose 1-phosphate <=> D-Glyceraldehyde + Dihydroxyacetone phosphate in the cytosol. D-Fructose 1-phosphate D-glyceraldehyde-3-phosphate-lyase (EC 4.1.2.13), no gene assigned.
- H+ + GTP + D-Mannose 1-phosphate => Diphosphate + GDP-D-mannose in the cytosol. mannose-1-phosphate guanylyltransferase (EC 2.7.7.13), no gene assigned.